# Glycine, serine and threonine metabolism - Oceanimonas sp. AH20CE76
KEGG pathway ocj00260
Organism: Oceanimonas sp. AH20CE76 (Prokaryotes > Bacteria > other Gammaproteobacteria > Oceanimonas)
Genes are placed on KEGG's reference pathway by orthology. The organism may not use every step.
Only part of this genome's gene assignments is listed here.
Class: Metabolism > Amino acid metabolism

[Threonine biosynthesis, aspartate => homoserine => threonine (module M00018, complete in this genome)]
Step 1: L-Aspartate => 4-Phospho-L-aspartate. ATP + L-Aspartate <=> ADP + 4-Phospho-L-aspartate (R00480, EC 2.7.2.4). Catalysed by bifunctional aspartokinase / homoserine dehydrogenase 1: thrA (N2M06_10450).
Step 2: 4-Phospho-L-aspartate => L-Aspartate 4-semialdehyde. L-Aspartate 4-semialdehyde + Orthophosphate + NADP+ <=> 4-Phospho-L-aspartate + NADPH + H+ (R02291, EC 1.2.1.11). Catalysed by aspartate-semialdehyde dehydrogenase: asd (N2M06_04640).
Step 3: L-Aspartate 4-semialdehyde <=> L-Homoserine. L-Homoserine + NAD+ <=> L-Aspartate 4-semialdehyde + NADH + H+ (R01773, EC 1.1.1.3). Catalysed by bifunctional aspartokinase / homoserine dehydrogenase 1: thrA. Alternatively: L-Homoserine + NADP+ <=> L-Aspartate 4-semialdehyde + NADPH + H+ (R01775, EC 1.1.1.3). Catalysed by bifunctional aspartokinase / homoserine dehydrogenase 1: thrA.
Step 4: L-Homoserine => O-Phospho-L-homoserine. ATP + L-Homoserine <=> ADP + O-Phospho-L-homoserine (R01771, EC 2.7.1.39). Catalysed by homoserine kinase: thrB (N2M06_10445).
Step 5: O-Phospho-L-homoserine => L-Threonine. O-Phospho-L-homoserine + H2O <=> L-Threonine + Orthophosphate (R01466, EC 4.2.3.1). Catalysed by threonine synthase: thrC (N2M06_10440).

[Ectoine biosynthesis, aspartate => ectoine (module M00033, complete in this genome)]
Step 1: L-Aspartate => 4-Phospho-L-aspartate. Reaction R00480 (thrA), as in step 1 of module M00018.
Step 2: 4-Phospho-L-aspartate => L-Aspartate 4-semialdehyde. Reaction R02291 (asd), as in step 2 of module M00018.
Step 3: L-Aspartate 4-semialdehyde => L-2,4-Diaminobutanoate. L-Glutamate + L-Aspartate 4-semialdehyde <=> 2-Oxoglutarate + L-2,4-Diaminobutanoate (R06977, EC 2.6.1.76). Catalysed by diaminobutyrate-2-oxoglutarate transaminase: ectB (N2M06_06530).
Step 4: L-2,4-Diaminobutanoate => N(gamma)-Acetyldiaminobutyrate. L-2,4-Diaminobutanoate + Acetyl-CoA <=> N(gamma)-Acetyldiaminobutyrate + CoA (R06978, EC 2.3.1.178). Catalysed by L-2,4-diaminobutyric acid acetyltransferase: ectA (N2M06_06525).
Step 5: N(gamma)-Acetyldiaminobutyrate => Ectoine. Reaction R06979.

[Serine biosynthesis, glycerate-3P => serine (module M00020, partly present)]
Step 1: 3-Phospho-D-glycerate <=> 3-Phosphonooxypyruvate. Reaction R01513.
Step 2: 3-Phosphonooxypyruvate <=> O-Phospho-L-serine. O-Phospho-L-serine + 2-Oxoglutarate <=> 3-Phosphonooxypyruvate + L-Glutamate (R04173, EC 2.6.1.52). Catalysed by phosphoserine aminotransferase: serC (N2M06_06685).
Step 3: O-Phospho-L-serine => L-Serine. O-Phospho-L-serine + H2O <=> L-Serine + Orthophosphate (R00582, EC 3.1.3.3). Catalysed by phosphoserine phosphatase: serB (N2M06_12925).

[Glycine cleavage system (module M00621, partly present)]
Step 1: Glycine + Lipoylprotein => [Protein]-S8-aminomethyldihydrolipoyllysine + CO2. Reaction R03425.
Step 2: [Protein]-S8-aminomethyldihydrolipoyllysine + Tetrahydrofolate <=> Dihydrolipoylprotein + 5,10-Methylenetetrahydrofolate + Ammonia (R04125, EC 2.1.2.10). Catalysed by glycine cleavage system T protein (aminomethyltransferase): gcvT (N2M06_10355).
Step 3: Dihydrolipoylprotein => Lipoylprotein. Dihydrolipoylprotein + NAD+ <=> Lipoylprotein + NADH + H+ (R03815, EC 1.8.1.4). Catalysed by dihydrolipoyl dehydrogenase: lpdA (N2M06_03260).
Step 4: From the substrate of step 2: Glycine + Tetrahydrofolate => Ammonia + 5,10-Methylenetetrahydrofolate. Glycine + Tetrahydrofolate + NAD+ <=> 5,10-Methylenetetrahydrofolate + Ammonia + CO2 + NADH + H+ (R01221, EC 1.4.1.27). Catalysed by dihydrolipoyl dehydrogenase: lpdA; glycine cleavage system T protein (aminomethyltransferase): gcvT; glycine cleavage system H protein: gcvH (N2M06_10350).

[Further reactions]
  Glycine <=> L-Serine. 5,10-Methylenetetrahydrofolate + Glycine + H2O <=> Tetrahydrofolate + L-Serine (R00945, EC 2.1.2.1). Catalysed by glycine hydroxymethyltransferase: glyA (N2M06_12155).
  L-Serine => Pyruvate. L-Serine <=> Pyruvate + Ammonia (R00220, EC 4.3.1.19). Catalysed by threonine dehydratase: ilvA (N2M06_00445).
  L-Threonine => 2-Oxobutanoate. L-Threonine <=> 2-Oxobutanoate + Ammonia (R00996, EC 4.3.1.19). Catalysed by threonine dehydratase: ilvA.
  D-Serine <=> Pyruvate. D-Serine <=> Pyruvate + Ammonia (R00221, EC 4.3.1.18). Catalysed by D-serine dehydratase: dsdA (N2M06_04845).
  L-Serine => Phosphatidylserine. CDP-diacylglycerol + L-Serine <=> CMP + Phosphatidylserine (R01800, EC 2.7.8.8). Catalysed by CDP-diacylglycerol---serine O-phosphatidyltransferase: pssA (N2M06_00785).
  L-Serine => L-Tryptophan. L-Serine + Indoleglycerol phosphate <=> L-Tryptophan + D-Glyceraldehyde 3-phosphate + H2O (R02722, EC 4.2.1.20). Catalysed by tryptophan synthase alpha chain: trpA (N2M06_10180).
  D-Glycerate => 2-Phospho-D-glycerate. D-Glycerate + ATP <=> 2-Phospho-D-glycerate + ADP (R08572, EC 2.7.1.165). Catalysed by glycerate 2-kinase: N2M06_15295.
  2-Phospho-D-glycerate <=> 3-Phospho-D-glycerate (R01518, EC 5.4.2.12). Catalysed by 2,3-bisphosphoglycerate-independent phosphoglycerate mutase: gpmM (N2M06_00870).

[Modules complete in this genome]
  Ectoine biosynthesis, aspartate => ectoine (M00033)
  Threonine biosynthesis, aspartate => homoserine => threonine (M00018)
